Metabolic pathways - Caenorhabditis remanei (nematode) (part 6 of 8)
KEGG pathway crq01100
Organism: Caenorhabditis remanei (nematode) (Eukaryotes > Animals > other Ecdysozoa > Nematodes)
The steps and any description are KEGG's general ones. This genome's genes are matched to them by orthology.

## Further reactions
- 3',5'-Cyclic GMP <=> GMP. 3',5'-Cyclic GMP + H2O <=> GMP (R01234, EC 3.1.4.17). Catalysed by calcium/calmodulin-dependent 3',5'-cyclic nucleotide phosphodiesterase: GCK72_001713; retinal rod rhodopsin-sensitive cGMP 3',5'-cyclic phosphodiesterase subunit delta: GCK72_006437; cGMP-inhibited 3',5'-cyclic phosphodiesterase A: GCK72_006636.
- Guanine <=> GMP. GMP + Diphosphate <=> Guanine + 5-Phospho-alpha-D-ribose 1-diphosphate (R01229, EC 2.4.2.8). Catalysed by hypoxanthine phosphoribosyltransferase: GCK72_001491.
- Xanthine <=> Xanthosine 5'-phosphate. Xanthosine 5'-phosphate + Diphosphate <=> Xanthine + 5-Phospho-alpha-D-ribose 1-diphosphate (R02142, EC 2.4.2.8). Catalysed by hypoxanthine phosphoribosyltransferase: GCK72_001491.
- Xanthosine 5'-phosphate <=> Xanthosine. Xanthosine 5'-phosphate + H2O <=> Xanthosine + Orthophosphate (R02719, EC 3.1.3.5). Catalysed by 5'-nucleotidase: GCK72_023857.
- Xanthosine <=> Xanthine. Xanthosine + Orthophosphate <=> Xanthine + alpha-D-Ribose 1-phosphate (R02297, EC 2.4.2.1). Catalysed by purine-nucleoside phosphorylase: GCK72_016147.
- 1,7-Dimethylxanthine <=> 1,7-Dimethyluric acid. 1,7-Dimethylxanthine + Oxygen + H2O <=> 1,7-Dimethyluric acid + Hydrogen peroxide (R07977, EC 1.17.3.2). Catalysed by xanthine dehydrogenase/oxidase: GCK72_012979.
- dGTP <=> dGMP. dGTP + H2O <=> dGMP + Diphosphate (R01855, EC 3.6.1.-). Catalysed by XTP/dITP diphosphohydrolase: GCK72_008457.
- Deoxyguanosine <=> dGMP. dGMP + H2O <=> Deoxyguanosine + Orthophosphate (R01968, EC 3.1.3.5, 3.1.3.89). Catalysed by 5'-nucleotidase: GCK72_023857; 5'-deoxynucleotidase: GCK72_018859.
- Deoxyguanosine <=> Guanine. Deoxyguanosine + Orthophosphate <=> Guanine + 2-Deoxy-D-ribose 1-phosphate (R01969, EC 2.4.2.1). Catalysed by purine-nucleoside phosphorylase: GCK72_016147.
- Dihydrofolate <=> Folate. Dihydrofolate + NAD+ <=> Folate + NADH + H+ (R02235, EC 1.5.1.3). Catalysed by dihydrofolate reductase: GCK72_002539.
- Folate <=> Tetrahydrofolate. Tetrahydrofolate + 2 NAD+ <=> Folate + 2 NADH + 2 H+ (R00937, EC 1.5.1.3). Catalysed by dihydrofolate reductase: GCK72_002539.
- Tetrahydrofolate <=> 10-Formyltetrahydrofolate. 10-Formyltetrahydrofolate + NADP+ + H2O <=> Tetrahydrofolate + CO2 + NADPH + H+ (R00941, EC 1.5.1.6). Catalysed by formyltetrahydrofolate dehydrogenase: GCK72_014036.
- 5,10-Methylenetetrahydrofolate <=> 5-Methyltetrahydrofolate. 5-Methyltetrahydrofolate + NADP+ <=> 5,10-Methylenetetrahydrofolate + NADPH + H+ (R01224, EC 1.5.1.53). Catalysed by methylenetetrahydrofolate reductase (NADPH): GCK72_005714.
- Folinic acid <=> 5,10-Methenyltetrahydrofolate. ATP + Folinic acid + H+ <=> ADP + Orthophosphate + 5,10-Methenyltetrahydrofolate (R02301, EC 6.3.3.2). Catalysed by 5-formyltetrahydrofolate cyclo-ligase: GCK72_002317.
- Tetrahydrofolate <=> 5,10-Methenyltetrahydrofolate. 5'-Phosphoribosylglycinamide + 5,10-Methenyltetrahydrofolate + H2O <=> 5'-Phosphoribosyl-N-formylglycinamide + Tetrahydrofolate (R04326, EC 2.1.2.2). Catalysed by phosphoribosylamine--glycine ligase / phosphoribosylglycinamide formyltransferase / phosphoribosylformylglycinamidine cyclo-ligase: GCK72_024627.
- Folate <=> Tetrahydrofolate. Tetrahydrofolate + 2 NADP+ <=> Folate + 2 NADPH + 2 H+ (R00940, EC 1.5.1.3). Catalysed by dihydrofolate reductase: GCK72_002539.
- Dihydrofolate <=> Folate. Dihydrofolate + NADP+ <=> Folate + NADPH + H+ (R02236, EC 1.5.1.3). Catalysed by dihydrofolate reductase: GCK72_002539.
- Methanethiol <=> Hydrogen sulfide. Methanethiol + Oxygen + H2O <=> Hydrogen sulfide + Formaldehyde + Hydrogen peroxide (R01851, EC 1.8.3.4). Catalysed by methanethiol oxidase: GCK72_013075.
- Thiosulfate <=> Sulfite. Thiosulfate + Cyanide ion <=> Sulfite + Thiocyanate (R01931, EC 2.8.1.1). Catalysed by thiosulfate/3-mercaptopyruvate sulfurtransferase: GCK72_018116.
- AMP <=> Adenosine. ATP + Adenosine <=> ADP + AMP (R00185, EC 2.7.1.20). Catalysed by adenosine kinase: GCK72_014083.
- Adenosine <=> Adenine. Adenosine + Orthophosphate <=> Adenine + alpha-D-Ribose 1-phosphate (R01561, EC 2.4.2.1). Catalysed by purine-nucleoside phosphorylase: GCK72_016147.
- AMP <=> Adenine. AMP + Diphosphate <=> Adenine + 5-Phospho-alpha-D-ribose 1-diphosphate (R00190, EC 2.4.2.7). Catalysed by adenine phosphoribosyltransferase: GCK72_001310.
- P1,P4-Bis(5'-adenosyl)tetraphosphate <=> ATP. P1,P4-Bis(5'-adenosyl)tetraphosphate + H2O <=> ATP + AMP (R00184, EC 3.6.1.17). Catalysed by bis(5'-nucleosidyl)-tetraphosphatase: GCK72_001794.
- 3',5'-Cyclic AMP <=> AMP. 3',5'-Cyclic AMP + H2O <=> AMP (R00191, EC 3.1.4.17, 3.1.4.53). Catalysed by cAMP-specific phosphodiesterase 4: GCK72_006565; calcium/calmodulin-dependent 3',5'-cyclic nucleotide phosphodiesterase: GCK72_001713; high affinity cAMP-specific and IBMX-insensitive 3',5'-cyclic phosphodiesterase 8: GCK72_001380; cGMP-inhibited 3',5'-cyclic phosphodiesterase A: GCK72_006636.
- dATP <=> dADP. dATP + Pyruvate <=> dADP + Phosphoenolpyruvate (R01138, EC 2.7.1.40). Catalysed by pyruvate kinase: GCK72_014014.
- dADP <=> dAMP. ATP + dAMP <=> ADP + dADP (R01547, EC 2.7.4.3). Catalysed by adenylate kinase: GCK72_005534, GCK72_009199, GCK72_023760; adenylate kinase: GCK72_003699.
- dAMP <=> Deoxyadenosine. dAMP + H2O <=> Deoxyadenosine + Orthophosphate (R02088, EC 3.1.3.5, 3.1.3.89). Catalysed by 5'-nucleotidase: GCK72_023857; 5'-deoxynucleotidase: GCK72_018859.
- Deoxyadenosine <=> Deoxyinosine. Deoxyadenosine + H2O <=> Deoxyinosine + Ammonia (R02556, EC 3.5.4.4). Catalysed by adenosine deaminase: GCK72_013814.
- Deoxyadenosine <=> Adenine. Deoxyadenosine + Orthophosphate <=> Adenine + 2-Deoxy-D-ribose 1-phosphate (R02557, EC 2.4.2.1). Catalysed by purine-nucleoside phosphorylase: GCK72_016147.
- Sulfite <=> Sulfate. Sulfite + Oxygen + H2O <=> Sulfate + Hydrogen peroxide (R00533, EC 1.8.3.1). Catalysed by sulfite oxidase: GCK72_003047, GCK72_025528.
- Hydrogen sulfide <=> S-Sulfanylglutathione. Hydrogen sulfide + Glutathione + Quinone <=> S-Sulfanylglutathione + Hydroquinone (R11929, EC 1.8.5.8). Catalysed by eukaryotic sulfide quinone oxidoreductase: GCK72_013043, GCK72_013044.
- S-Sulfanylglutathione <=> Sulfite. S-Sulfanylglutathione + Oxygen + H2O <=> Glutathione + Sulfite (R08678, EC 1.13.11.18). Catalysed by sulfur dioxygenase: GCK72_013454.
- Cob(I)yrinate a,c diamide <=> Adenosyl cobyrinate a,c diamide. Cob(I)yrinate a,c diamide + ATP <=> Adenosyl cobyrinate a,c diamide + Triphosphate (R05220, EC 2.5.1.17). Catalysed by cob(I)alamin adenosyltransferase: GCK72_009981.
- 1-(5'-Phosphoribosyl)-5-amino-4-imidazolecarboxamide <=> 5-Amino-4-imidazolecarboxyamide. 1-(5'-Phosphoribosyl)-5-amino-4-imidazolecarboxamide + Diphosphate <=> 5-Amino-4-imidazolecarboxyamide + 5-Phospho-alpha-D-ribose 1-diphosphate (R04378, EC 2.4.2.7). Catalysed by adenine phosphoribosyltransferase: GCK72_001310.
- Hypoxanthine <=> Deoxyinosine. Deoxyinosine + Orthophosphate <=> Hypoxanthine + 2-Deoxy-D-ribose 1-phosphate (R02748, EC 2.4.2.1). Catalysed by purine-nucleoside phosphorylase: GCK72_016147.
- IMP <=> Hypoxanthine. IMP + Diphosphate <=> Hypoxanthine + 5-Phospho-alpha-D-ribose 1-diphosphate (R01132, EC 2.4.2.8). Catalysed by hypoxanthine phosphoribosyltransferase: GCK72_001491.
- IMP <=> GMP. IMP + Ammonia + NADP+ <=> GMP + NADPH + H+ (R01134, EC 1.7.1.7). Catalysed by GMP reductase: GCK72_019438, GCK72_019443.
- Dimethylallyl diphosphate <=> tRNA containing 6-isopentenyladenosine. Dimethylallyl diphosphate + tRNA adenine <=> Diphosphate + tRNA containing 6-isopentenyladenosine (R01122, EC 2.5.1.75). Catalysed by tRNA dimethylallyltransferase: GCK72_008458.
- 3-Methyl-2-oxobutanoic acid <=> [Dihydrolipoyllysine-residue (2-methylpropanoyl)transferase] S-(2-methylpropanoyl)dihydrolipoyllysine. 3-Methyl-2-oxobutanoic acid + Enzyme N6-(lipoyl)lysine <=> [Dihydrolipoyllysine-residue (2-methylpropanoyl)transferase] S-(2-methylpropanoyl)dihydrolipoyllysine + CO2 (R01701, EC 1.2.4.4). Catalysed by 2-oxoisovalerate dehydrogenase E1 component subunit alpha: GCK72_010954; 2-oxoisovalerate dehydrogenase E1 component subunit beta: GCK72_000025.
- 2-Oxobutanoate <=> 2-(alpha-Hydroxypropyl)thiamine diphosphate. 2-Oxobutanoate + Thiamin diphosphate <=> 2-(alpha-Hydroxypropyl)thiamine diphosphate + CO2 (R10996, EC 1.2.4.4). Catalysed by 2-oxoisovalerate dehydrogenase E1 component subunit alpha: GCK72_010954; 2-oxoisovalerate dehydrogenase E1 component subunit beta: GCK72_000025.
- 2-(alpha-Hydroxypropyl)thiamine diphosphate <=> Enzyme N6-(S-propyldihydrolipoyl)lysine. 2-(alpha-Hydroxypropyl)thiamine diphosphate + Enzyme N6-(lipoyl)lysine <=> Enzyme N6-(S-propyldihydrolipoyl)lysine + Thiamin diphosphate (R10997, EC 1.2.4.4). Catalysed by 2-oxoisovalerate dehydrogenase E1 component subunit alpha: GCK72_010954; 2-oxoisovalerate dehydrogenase E1 component subunit beta: GCK72_000025.
- (S)-3-Methyl-2-oxopentanoic acid <=> [Dihydrolipoyllysine-residue (2-methylpropanoyl)transferase] S-(2-methylbutanoyl)dihydrolipoyllysine. (S)-3-Methyl-2-oxopentanoic acid + Enzyme N6-(lipoyl)lysine <=> [Dihydrolipoyllysine-residue (2-methylpropanoyl)transferase] S-(2-methylbutanoyl)dihydrolipoyllysine + CO2 (R04225, EC 1.2.4.4). Catalysed by 2-oxoisovalerate dehydrogenase E1 component subunit alpha: GCK72_010954; 2-oxoisovalerate dehydrogenase E1 component subunit beta: GCK72_000025.
- (S)-2-Methylbutanoyl-CoA <=> [Dihydrolipoyllysine-residue (2-methylpropanoyl)transferase] S-(2-methylbutanoyl)dihydrolipoyllysine. (S)-2-Methylbutanoyl-CoA + Enzyme N6-(dihydrolipoyl)lysine <=> CoA + [Dihydrolipoyllysine-residue (2-methylpropanoyl)transferase] S-(2-methylbutanoyl)dihydrolipoyllysine (R03174, EC 2.3.1.168). Catalysed by 2-oxoisovalerate dehydrogenase E2 component (dihydrolipoyl transacylase): GCK72_005676.
- D-Fructose <=> D-Fructose 6-phosphate. ATP + D-Fructose <=> ADP + D-Fructose 6-phosphate (R00760, EC 2.7.1.1). Catalysed by hexokinase: GCK72_001404.
- D-Fructose 1-phosphate <=> Glycerone phosphate. D-Fructose 1-phosphate <=> Glycerone phosphate + D-Glyceraldehyde (R02568, EC 4.1.2.13). Catalysed by fructose-bisphosphate aldolase, class I: GCK72_008189, GCK72_010649.
- alpha-D-Glucose <=> beta-D-Glucose (R01602, EC 5.1.3.3). Catalysed by aldose 1-epimerase: GCK72_020898.
- beta-D-Glucose <=> beta-D-Glucose 6-phosphate. ATP + beta-D-Glucose <=> ADP + beta-D-Glucose 6-phosphate (R01600, EC 2.7.1.1). Catalysed by hexokinase: GCK72_001404.
- beta-D-Glucose <=> beta-D-Glucose 6-phosphate. beta-D-Glucose + ADP <=> beta-D-Glucose 6-phosphate + AMP (R09086, EC 2.7.1.147). Catalysed by ADP-dependent glucokinase: GCK72_007822.
- CMP <=> Cytidine. CMP + H2O <=> Cytidine + Orthophosphate (R00511, EC 3.1.3.5, 3.1.3.91). Catalysed by 5'-nucleotidase: GCK72_023857; 7-methylguanosine nucleotidase: GCK72_010672, GCK72_012271.
- Cytidine <=> Uridine. Cytidine + H2O <=> Uridine + Ammonia (R01878, EC 3.5.4.5). Catalysed by cytidine deaminase: GCK72_013969, GCK72_025357.
- Uracil <=> Pseudouridine 5'-phosphate. Uracil + D-Ribose 5-phosphate <=> Pseudouridine 5'-phosphate + H2O (R01055, EC 4.2.1.70). Catalysed by pseudouridylate synthase: GCK72_023982; pseudouridylate synthase / pseudouridine kinase: GCK72_013022.
- CMP <=> Cytidine. ATP + Cytidine <=> ADP + CMP (R00513, EC 2.7.1.48). Catalysed by uridine kinase: GCK72_014286, GCK72_025163.
- CMP <=> Cytidine. UTP + Cytidine <=> UDP + CMP (R00516). Catalysed by uridine kinase: GCK72_014286, GCK72_025163.
- CMP <=> Cytidine. GTP + Cytidine <=> GDP + CMP (R00517, EC 2.7.1.48). Catalysed by uridine kinase: GCK72_014286, GCK72_025163.
- CMP <=> Cytidine. dATP + Cytidine <=> dADP + CMP (R01548). Catalysed by uridine kinase: GCK72_014286, GCK72_025163.
- CMP <=> Cytidine. dGTP + Cytidine <=> dGDP + CMP (R02091). Catalysed by uridine kinase: GCK72_014286, GCK72_025163.
- CMP <=> Cytidine. dCTP + Cytidine <=> dCDP + CMP (R02371). Catalysed by uridine kinase: GCK72_014286, GCK72_025163.
- CMP <=> Cytidine. dUTP + Cytidine <=> dUDP + CMP (R02372). Catalysed by uridine kinase: GCK72_014286, GCK72_025163.
- CDP <=> CMP. ATP + CMP <=> ADP + CDP (R00512, EC 2.7.4.14). Catalysed by UMP-CMP kinase: GCK72_005408, GCK72_025470.
- dUDP <=> dUMP. ATP + dUMP <=> ADP + dUDP (R02098, EC 2.7.4.9). Catalysed by dTMP kinase: GCK72_004817.
- dUMP <=> dCMP. dCMP + H2O <=> dUMP + Ammonia (R01663, EC 3.5.4.12). Catalysed by dCMP deaminase: GCK72_009275.
- D-Proline <=> 1-Pyrroline-2-carboxylate. D-Proline + Oxygen <=> 1-Pyrroline-2-carboxylate + Hydrogen peroxide (R02894, EC 1.4.3.3). Catalysed by D-amino-acid oxidase: GCK72_015394.
- (S)-2,3,4,5-Tetrahydropyridine-2-carboxylate <=> L-Pipecolate. L-Pipecolate + Oxygen <=> (S)-2,3,4,5-Tetrahydropyridine-2-carboxylate + Hydrogen peroxide (R02204, EC 1.5.3.7). Catalysed by sarcosine oxidase / L-pipecolate oxidase: GCK72_024594.
- L-Serine <=> D-Serine (R00589, EC 5.1.1.18). Catalysed by serine racemase: GCK72_012687, GCK72_012690.
- L-Serine <=> L-Cysteine. L-Serine + Hydrogen sulfide <=> L-Cysteine + H2O (R00891, EC 4.2.1.22). Catalysed by cystathionine beta-synthase: GCK72_023510.
- L-Serine <=> 5,10-Methylenetetrahydromethanopterin. L-Serine + 5,6,7,8-Tetrahydromethanopterin <=> 5,10-Methylenetetrahydromethanopterin + Glycine + H2O (R09099, EC 2.1.2.1). Catalysed by glycine hydroxymethyltransferase: GCK72_010709.
- UDP-N-acetyl-alpha-D-glucosamine <=> Chitin. UDP-N-acetyl-alpha-D-glucosamine + Chitin <=> UDP + Chitin (R02335, EC 2.4.1.16). Catalysed by chitin synthase: GCK72_007820.
- Chitin <=> N-Acetyl-D-glucosamine. Chitin + H2O <=> N-Acetyl-D-glucosamine + Chitin (R01206, EC 3.2.1.14). Catalysed by chitinase: GCK72_011015, GCK72_024088.
- Chitin <=> Chitobiose. Chitin + H2O <=> Chitobiose + Chitin (R02334, EC 3.2.1.14). Catalysed by chitinase: GCK72_011015, GCK72_024088.
- Chitobiose <=> N-Acetyl-D-glucosamine. Chitobiose + H2O <=> 2 N-Acetyl-D-glucosamine (R00022, EC 3.2.1.52). Catalysed by hexosaminidase: GCK72_023979.
- Heme <=> Cytochrome c. Cytochrome c <=> Apocytochrome c + Heme (R02480, EC 4.4.1.17). Catalysed by cytochrome c heme-lyase: GCK72_005386.
- Heme <=> Heme O. Heme + H2O + trans,trans-Farnesyl diphosphate <=> Heme O + Diphosphate (R07411, EC 2.5.1.141). Catalysed by heme o synthase: GCK72_007128.
- Heme O <=> Heme A. Heme O + H2O + 2 Acceptor <=> Heme A + 2 Reduced acceptor (R07412, EC 1.17.99.9). Catalysed by heme a synthase: GCK72_005387.
- L-Proline <=> Hydroxyproline. L-Proline + 2-Oxoglutarate + Oxygen <=> Hydroxyproline + Succinate + CO2 (R01252, EC 1.14.11.2). Catalysed by prolyl 4-hydroxylase: GCK72_010303, GCK72_014263.
- Hydroxyproline <=> L-1-Pyrroline-3-hydroxy-5-carboxylate. Hydroxyproline + NAD+ <=> L-1-Pyrroline-3-hydroxy-5-carboxylate + NADH + H+ (R03291, EC 1.5.1.2). Catalysed by pyrroline-5-carboxylate reductase: GCK72_013920, GCK72_023141.
- Hydroxyproline <=> L-1-Pyrroline-3-hydroxy-5-carboxylate. Hydroxyproline + NADP+ <=> L-1-Pyrroline-3-hydroxy-5-carboxylate + NADPH + H+ (R03293, EC 1.5.1.2). Catalysed by pyrroline-5-carboxylate reductase: GCK72_013920, GCK72_023141.
- alpha-D-Ribose 1-phosphate <=> D-Ribose 5-phosphate (R01057, EC 5.4.2.2, 5.4.2.7). Catalysed by phosphoglucomutase: GCK72_005898; phosphoglucomutase / phosphopentomutase: GCK72_008785.
- UMP <=> Uridine. UMP + H2O <=> Uridine + Orthophosphate (R00963, EC 3.1.3.5). Catalysed by 5'-nucleotidase: GCK72_023857.
- UMP <=> Uridine. UTP + Uridine <=> UDP + UMP (R00967). Catalysed by uridine kinase: GCK72_014286, GCK72_025163.
- UMP <=> Uridine. GTP + Uridine <=> GDP + UMP (R00968, EC 2.7.1.48). Catalysed by uridine kinase: GCK72_014286, GCK72_025163.
- UMP <=> Uridine. ITP + Uridine <=> IDP + UMP (R00970). Catalysed by uridine kinase: GCK72_014286, GCK72_025163.
- UMP <=> Uridine. dGTP + Uridine <=> dGDP + UMP (R01880). Catalysed by uridine kinase: GCK72_014286, GCK72_025163.
- UMP <=> Uridine. dTTP + Uridine <=> dTDP + UMP (R02097). Catalysed by uridine kinase: GCK72_014286, GCK72_025163.
- UMP <=> Uridine. dCTP + Uridine <=> dCDP + UMP (R02327). Catalysed by uridine kinase: GCK72_014286, GCK72_025163.
- UMP <=> Uridine. dUTP + Uridine <=> dUDP + UMP (R02332). Catalysed by uridine kinase: GCK72_014286, GCK72_025163.
- Riboflavin <=> FMN. FMN + H2O <=> Riboflavin + Orthophosphate (R00548, EC 3.1.3.2). Catalysed by tartrate-resistant acid phosphatase type 5: GCK72_001836; low molecular weight phosphotyrosine protein phosphatase: GCK72_015404; lysosomal acid phosphatase: GCK72_004820, GCK72_004836, GCK72_005601, GCK72_005939, GCK72_005940, GCK72_005979, GCK72_005980, GCK72_008084.
- Thiamin diphosphate <=> Thiamin triphosphate. Thiamin diphosphate + ADP <=> Thiamin triphosphate + AMP (R11319, EC 2.7.4.3). Catalysed by adenylate kinase: GCK72_005534, GCK72_009199, GCK72_023760.
- 1-Phosphatidyl-D-myo-inositol <=> Inositol 1-phosphate. 1-Phosphatidyl-D-myo-inositol + H2O <=> Inositol 1-phosphate + 1,2-Diacyl-sn-glycerol (R03332, EC 3.1.4.11). Catalysed by phosphatidylinositol phospholipase C, gamma-1: GCK72_004247; phosphatidylinositol phospholipase C, delta: GCK72_013957; phosphatidylinositol phospholipase C, beta: GCK72_019136; phosphatidylinositol phospholipase C, epsilon: GCK72_023645.
- Inositol 1-phosphate <=> myo-Inositol. Inositol 1-phosphate + H2O <=> myo-Inositol + Orthophosphate (R01185, EC 3.1.3.25). Catalysed by myo-inositol-1(or 4)-monophosphatase: GCK72_000151.
- myo-Inositol + CDP-diacylglycerol <=> 1-Phosphatidyl-D-myo-inositol. CDP-diacylglycerol + myo-Inositol <=> CMP + 1-Phosphatidyl-D-myo-inositol (R01802, EC 2.7.8.11). Catalysed by CDP-diacylglycerol--inositol 3-phosphatidyltransferase: GCK72_007110, GCK72_022725.
- 1-Phosphatidyl-D-myo-inositol <=> 1-Phosphatidyl-1D-myo-inositol 3-phosphate. ATP + 1-Phosphatidyl-D-myo-inositol <=> ADP + 1-Phosphatidyl-1D-myo-inositol 3-phosphate (R03362, EC 2.7.1.137, 2.7.1.154). Catalysed by phosphatidylinositol 3-kinase: GCK72_001090; phosphatidylinositol-4-phosphate 3-kinase: GCK72_025568.
- 1-Phosphatidyl-D-myo-inositol <=> 1-Phosphatidyl-1D-myo-inositol 3-phosphate. 1-Phosphatidyl-1D-myo-inositol 3-phosphate + H2O <=> 1-Phosphatidyl-D-myo-inositol + Orthophosphate (R03363, EC 3.1.3.67). Catalysed by phosphatidylinositol-3,4,5-trisphosphate 3-phosphatase and dual-specificity protein phosphatase PTEN: GCK72_016152.
- 1-Phosphatidyl-D-myo-inositol <=> 1-Phosphatidyl-1D-myo-inositol 4-phosphate. 1-Phosphatidyl-1D-myo-inositol 4-phosphate + H2O <=> 1-Phosphatidyl-D-myo-inositol + Orthophosphate (R11680, EC 3.1.3.-). Catalysed by phosphatidylinositol 4-phosphatase: GCK72_000467.
- 1-Phosphatidyl-1D-myo-inositol 4-phosphate <=> 1-Phosphatidyl-D-myo-inositol 4,5-bisphosphate. 1-Phosphatidyl-D-myo-inositol 4,5-bisphosphate + H2O <=> 1-Phosphatidyl-1D-myo-inositol 4-phosphate + Orthophosphate (R04404, EC 3.1.3.36). Catalysed by inositol polyphosphate 5-phosphatase INPP5B/F: GCK72_000596; inositol polyphosphate 5-phosphatase INPP5E: GCK72_014891; synaptojanin: GCK72_014524.
- 1-Phosphatidyl-1D-myo-inositol 4-phosphate <=> 1-Phosphatidyl-1D-myo-inositol 3,4-bisphosphate. ATP + 1-Phosphatidyl-1D-myo-inositol 4-phosphate <=> ADP + 1-Phosphatidyl-1D-myo-inositol 3,4-bisphosphate (R05795, EC 2.7.1.154). Catalysed by phosphatidylinositol-4-phosphate 3-kinase: GCK72_025568.
- (GlcN)1 (Ino(acyl)-P)1 (Man)4 (EtN)1 (P)1 <=> (GlcN)1 (Ino(acyl)-P)1 (Man)4 (EtN)2 (P)2. Phosphatidylethanolamine + G00140 <=> 1,2-Diacyl-sn-glycerol + G00141 (R05923, EC 2.7.-.-). Catalysed by GPI ethanolamine phosphate transferase 3 subunit O: GCK72_001995.
- 2-Polyprenyl-6-methoxyphenol <=> 2-Polyprenyl-6-methoxy-1,4-benzoquinone. 2-Polyprenyl-6-methoxyphenol + Oxygen <=> 2-Polyprenyl-6-methoxy-1,4-benzoquinone + H2O (R08773, EC 1.14.13.-). Catalysed by 4-hydroxy-3-polyprenylbenzoate 5-hydroxylase / 2-methoxy-6-polyprenylphenol 4-hydroxylase: GCK72_017045.
- 2-Polyprenyl-6-methoxy-1,4-benzoquinone <=> 2-Polyprenyl-3-methyl-6-methoxy-1,4-benzoquinone. 2-Polyprenyl-6-methoxy-1,4-benzoquinone + S-Adenosyl-L-methionine <=> 2-Polyprenyl-3-methyl-6-methoxy-1,4-benzoquinone + S-Adenosyl-L-homocysteine (R08774). Catalysed by 2-methoxy-6-polyprenyl-1,4-benzoquinol methylase: GCK72_009109.
- 2-Polyprenyl-3-methyl-6-methoxy-1,4-benzoquinone <=> 2-Polyprenyl-3-methyl-5-hydroxy-6-methoxy-1,4-benzoquinone. 2-Polyprenyl-3-methyl-6-methoxy-1,4-benzoquinone + Reduced acceptor + Oxygen <=> 2-Polyprenyl-3-methyl-5-hydroxy-6-methoxy-1,4-benzoquinone + Acceptor + H2O (R08775, EC 1.14.13.-). Catalysed by 3-demethoxyubiquinol 3-hydroxylase: GCK72_008444.
- L-Homocysteine <=> L-Methionine. S-Methyl-L-methionine + L-Homocysteine <=> 2 L-Methionine (R11063, EC 2.1.1.10). Catalysed by homocysteine S-methyltransferase: GCK72_022271.
- Sucrose <=> D-Glucose + D-Fructose. Sucrose + H2O <=> D-Fructose + D-Glucose (R00801, EC 3.2.1.20). Catalysed by alpha-glucosidase: GCK72_015130.
- alpha,alpha-Trehalose <=> D-Glucose. alpha,alpha-Trehalose + H2O <=> 2 D-Glucose (R00010, EC 3.2.1.28). Catalysed by alpha,alpha-trehalase: GCK72_007843, GCK72_013773.
- Cellobiose <=> D-Glucose. Cellobiose + H2O <=> 2 D-Glucose (R00306, EC 3.2.1.21). Catalysed by beta-glucosidase: GCK72_014857.
- Cellodextrin <=> Cellobiose. Cellodextrin + (n-2) H2O <=> (n-2) D-Glucose + Cellobiose (R02887, EC 3.2.1.21). Catalysed by beta-glucosidase: GCK72_014857.
- beta-D-Glucoside <=> D-Glucose. beta-D-Glucoside + H2O <=> D-Glucose + ROH (R03527, EC 3.2.1.21). Catalysed by beta-glucosidase: GCK72_014857.
- UDP-glucuronate <=> D-Glucuronate. UDP-glucuronate + H2O <=> UDP + D-Glucuronate (R08615, EC 2.4.1.17). Catalysed by glucuronosyltransferase: GCK72_003693, GCK72_006821, GCK72_010084, GCK72_014970, GCK72_017755, GCK72_018232, GCK72_020828, GCK72_022164, GCK72_023492, GCK72_024963.
- D-Glucuronolactone <=> D-Glucarate. D-Glucuronolactone + NAD+ + 2 H2O <=> D-Glucarate + NADH + H+ (R02957, EC 1.2.1.3). Catalysed by aldehyde dehydrogenase (NAD+): GCK72_008304, GCK72_017922; aldehyde dehydrogenase family 9 member A1: GCK72_009036, GCK72_011875; aldehyde dehydrogenase family 7 member A1: GCK72_010639.
- L-Arabitol <=> L-Arabinose. L-Arabitol + NAD+ <=> L-Arabinose + NADH + H+ (R01758, EC 1.1.1.21). Catalysed by aldehyde reductase: GCK72_005759.
- L-Arabitol <=> L-Arabinose. L-Arabitol + NADP+ <=> L-Arabinose + NADPH + H+ (R01759, EC 1.1.1.21). Catalysed by aldehyde reductase: GCK72_005759.
- (GlcNAc)3 (Man)3 (Asn)1 <=> (GlcNAc)3 (LFuc)1 (Man)3 (Asn)1. GDP-L-fucose + G00014 <=> GDP + G10770 (R09319, EC 2.4.1.68). Catalysed by glycoprotein 6-alpha-L-fucosyltransferase: GCK72_017848.
- (GlcNAc)3 (LFuc)1 (Man)3 (Asn)1 <=> (Gal)1 (GlcNAc)3 (LFuc)1 (Man)3 (Asn)1. UDP-D-galactose + G10770 <=> UDP + G13057 (R09320, EC 2.4.1.-). Catalysed by alpha 1,6-fucoside beta 1,4-galactosyltransferase: GCK72_017837.
- (Gal)1 (GlcNAc)3 (LFuc)1 (Man)3 (Asn)1 <=> (Gal)1 (GlcNAc)2 (LFuc)1 (Man)3 (Asn)1. G13057 + H2O <=> N-Acetyl-D-glucosamine + G13058 (R09323, EC 3.2.1.52). Catalysed by hexosaminidase: GCK72_001136, GCK72_010390, GCK72_017777, GCK72_025620.
- (Gal)1 (GlcNAc)2 (LFuc)1 (Man)3 (Asn)1 <=> (Gal)1 (GlcNAc)2 (LFuc)2 (Man)3 (Asn)1. GDP-L-fucose + G13058 <=> GDP + G13059 (R09324, EC 2.4.1.-). Catalysed by alpha-1,3-fucosyltransferase: GCK72_005579.
- Indole-3-acetaldehyde <=> Indole-3-acetate. Indole-3-acetaldehyde + NAD+ + H2O <=> Indole-3-acetate + NADH + H+ (R02678, EC 1.2.1.3). Catalysed by aldehyde dehydrogenase (NAD+): GCK72_008304, GCK72_017922; aldehyde dehydrogenase family 9 member A1: GCK72_009036, GCK72_011875; aldehyde dehydrogenase family 7 member A1: GCK72_010639.
- 3-Indoleacetonitrile <=> Indole-3-acetate. 3-Indoleacetonitrile + 2 H2O <=> Indole-3-acetate + Ammonia (R03093, EC 3.5.5.1). Catalysed by nitrilase: GCK72_008827.
- L-Formylkynurenine <=> Formylanthranilate. L-Formylkynurenine + H2O <=> Formylanthranilate + L-Alanine (R03936, EC 3.7.1.3). Catalysed by kynureninase: GCK72_024520.
- Formylanthranilate <=> Anthranilate. Formylanthranilate + H2O <=> Formate + Anthranilate (R00988, EC 3.5.1.9). Catalysed by arylformamidase: GCK72_013896.
- Anthranilate <=> L-Kynurenine. L-Kynurenine + H2O <=> Anthranilate + L-Alanine (R00987, EC 3.7.1.3). Catalysed by kynureninase: GCK72_024520.
- L-Kynurenine <=> 4-(2-Aminophenyl)-2,4-dioxobutanoate. L-Kynurenine + 2-Oxoglutarate <=> 4-(2-Aminophenyl)-2,4-dioxobutanoate + L-Glutamate (R01956, EC 2.6.1.7). Catalysed by kynurenine---oxoglutarate transaminase / cysteine-S-conjugate beta-lyase / glutamine---phenylpyruvate transaminase: GCK72_023073, GCK72_025535, GCK72_025546, GCK72_025548, GCK72_025858, GCK72_026281.
- 3-Hydroxyanthranilate <=> Cinnavalininate. 2 3-Hydroxyanthranilate + 4 Oxygen <=> Cinnavalininate + 2 Superoxide + 2 Hydrogen peroxide + 2 H+ (R02670, EC 1.11.1.6). Catalysed by catalase: GCK72_005802, GCK72_005803.
- Nicotinate D-ribonucleotide <=> Nicotinate. Nicotinate D-ribonucleotide + Diphosphate + ADP + Orthophosphate <=> Nicotinate + 5-Phospho-alpha-D-ribose 1-diphosphate + ATP + H2O + H+ (R01724, EC 6.3.4.21). Catalysed by nicotinate phosphoribosyltransferase: GCK72_016211.
- Nicotinamide <=> 1-Methylnicotinamide. S-Adenosyl-L-methionine + Nicotinamide + H+ <=> S-Adenosyl-L-homocysteine + 1-Methylnicotinamide (R01269, EC 2.1.1.1). Catalysed by nicotinamide N-methyltransferase: GCK72_008619, GCK72_016856.
- 1-Methylnicotinamide <=> N1-Methyl-4-pyridone-5-carboxamide. 1-Methylnicotinamide + Oxygen + H2O <=> N1-Methyl-4-pyridone-5-carboxamide + Hydrogen peroxide + H+ (R04085, EC 1.2.3.1). Catalysed by aldehyde oxidase: GCK72_017166, GCK72_017167.
- 1-Methylnicotinamide <=> N1-Methyl-2-pyridone-5-carboxamide. 1-Methylnicotinamide + Oxygen + H2O <=> N1-Methyl-2-pyridone-5-carboxamide + Hydrogen peroxide + H+ (R08408, EC 1.2.3.1). Catalysed by aldehyde oxidase: GCK72_017166, GCK72_017167.
- Nicotinate D-ribonucleotide <=> Deamino-NAD+. Deamino-NAD+ + H2O <=> AMP + Nicotinate D-ribonucleotide (R03004, EC 3.6.1.22). Catalysed by NAD+ diphosphatase: GCK72_014032.
- Nicotinate D-ribonucleotide <=> Nicotinate D-ribonucleoside. Nicotinate D-ribonucleotide + H2O <=> Nicotinate D-ribonucleoside + Orthophosphate (R03346, EC 3.1.3.5). Catalysed by 5'-nucleotidase: GCK72_023857.
- Nicotinate D-ribonucleoside <=> Nicotinate. Nicotinate D-ribonucleoside + Orthophosphate <=> Nicotinate + alpha-D-Ribose 1-phosphate + H+ (R02295, EC 2.4.2.1). Catalysed by purine-nucleoside phosphorylase: GCK72_016147.
- NAD+ <=> Nicotinamide. NAD+ + H2O <=> Nicotinamide + ADP-ribose (R00102, EC 3.2.2.6). Catalysed by NAD(+) hydrolase SARM1: GCK72_008809.
- NAD+ <=> NADP+. ATP + NAD+ <=> ADP + NADP+ (R00104, EC 2.7.1.23). Catalysed by NAD+ kinase: GCK72_006591, GCK72_015536, GCK72_022858.
- NAD+ <=> Nicotinamide. NAD+ + Histone N6-acetyl-L-lysine + H2O <=> Nicotinamide + Histone-L-lysine + O-Acetyl-ADP-ribose + H+ (R10633, EC 2.3.1.286). Catalysed by NAD-dependent protein deacetylase sirtuin 1: GCK72_014969; NAD-dependent protein deacetylase/lipoamidase sirtuin 4: GCK72_025486, GCK72_025487; NAD-dependent protein deacetylase sirtuin 6: GCK72_000836.
- NAD+ <=> Nicotinamide. NAD+ + Protein N6-acetyl-L-lysine + H2O <=> Nicotinamide + Protein lysine + O-Acetyl-ADP-ribose + H+ (R10634, EC 2.3.1.286). Catalysed by NAD-dependent protein deacetylase sirtuin 1: GCK72_014969; NAD-dependent protein deacetylase/lipoamidase sirtuin 4: GCK72_025486, GCK72_025487; NAD-dependent protein deacetylase sirtuin 6: GCK72_000836.
- NAD+ <=> NADP+. NADPH + NAD+ + H+ <=> NADP+ + NADH + H+ (R13176, EC 7.1.1.1). Catalysed by proton-translocating NAD(P)+ transhydrogenase: GCK72_024524.
- dGDP <=> dGTP. dGTP + Pyruvate <=> dGDP + Phosphoenolpyruvate (R01858, EC 2.7.1.40). Catalysed by pyruvate kinase: GCK72_014014.
- dGDP <=> dGMP. ATP + dGMP <=> ADP + dGDP (R02090, EC 2.7.4.8). Catalysed by guanylate kinase: GCK72_002153.
- dCDP <=> dCMP. ATP + dCMP <=> ADP + dCDP (R01665, EC 2.7.4.14). Catalysed by UMP-CMP kinase: GCK72_005408, GCK72_025470.
- Links Enzyme N6-(lipoyl)lysine + 4-Methyl-2-oxopentanoate and [Dihydrolipoyllysine-residue (2-methylpropanoyl)transferase] S-(3-methylbutanoyl)dihydrolipoyllysine. 4-Methyl-2-oxopentanoate + Enzyme N6-(lipoyl)lysine <=> [Dihydrolipoyllysine-residue (2-methylpropanoyl)transferase] S-(3-methylbutanoyl)dihydrolipoyllysine + CO2 (R01702, EC 1.2.4.4). Catalysed by 2-oxoisovalerate dehydrogenase E1 component subunit alpha: GCK72_010954; 2-oxoisovalerate dehydrogenase E1 component subunit beta: GCK72_000025.
- D-Arginine <=> 5-Guanidino-2-oxopentanoate. D-Arginine + H2O + Oxygen <=> 5-Guanidino-2-oxopentanoate + Ammonia + Hydrogen peroxide (R02923, EC 1.4.3.3). Catalysed by D-amino-acid oxidase: GCK72_015394.
- Pyridoxal phosphate <=> Pyridoxamine phosphate. Pyridoxamine phosphate + H2O + Oxygen <=> Pyridoxal phosphate + Ammonia + Hydrogen peroxide (R00277, EC 1.4.3.5). Catalysed by pyridoxamine 5'-phosphate oxidase: GCK72_009946.
- Pyridoxamine phosphate <=> Pyridoxamine. ATP + Pyridoxamine <=> ADP + Pyridoxamine phosphate (R02493, EC 2.7.1.35). Catalysed by pyridoxine kinase: GCK72_002906.
- D-Gluconic acid <=> 6-Phospho-D-gluconate. ATP + D-Gluconic acid <=> ADP + 6-Phospho-D-gluconate (R01737, EC 2.7.1.12). Catalysed by gluconokinase: GCK72_018433.
- O-Phospho-L-serine <=> L-Cysteine. O-Phospho-L-serine + Hydrogen sulfide <=> L-Cysteine + Orthophosphate (R07274, EC 2.5.1.47). Catalysed by cysteine synthase: GCK72_004871, GCK72_020688, GCK72_023498.
- Androstenedione <=> 5alpha-Androstane-3,17-dione. 5alpha-Androstane-3,17-dione + NADP+ <=> Androstenedione + NADPH + H+ (R10242, EC 1.3.1.22). Catalysed by 3-oxo-5-alpha-steroid 4-dehydrogenase 3 / polyprenol reductase: GCK72_017534.
- Androsterone <=> Androsterone glucuronide. Androsterone + UDP-glucuronate <=> Androsterone glucuronide + UDP (R02478, EC 2.4.1.17). Catalysed by glucuronosyltransferase: GCK72_003693, GCK72_006821, GCK72_010084, GCK72_014970, GCK72_017755, GCK72_018232, GCK72_020828, GCK72_022164, GCK72_023492, GCK72_024963.
- Estrone <=> Estradiol-17beta. Estradiol-17beta + NAD+ <=> Estrone + NADH + H+ (R02352, EC 1.1.1.62). Catalysed by 17beta-estradiol 17-dehydrogenase / very-long-chain 3-oxoacyl-CoA reductase: GCK72_010745, GCK72_018685; 17beta-estradiol 17-dehydrogenase / 3alpha(17beta)-hydroxysteroid dehydrogenase (NAD+) / 3-oxoacyl-[acyl-carrier protein] reductase alpha subunit: GCK72_010431, GCK72_022291.
- Estriol <=> 16alpha-Hydroxyestrone. Estriol + NAD+ <=> 16alpha-Hydroxyestrone + NADH + H+ (R04681, EC 1.1.1.62). Catalysed by 17beta-estradiol 17-dehydrogenase / very-long-chain 3-oxoacyl-CoA reductase: GCK72_010745, GCK72_018685; 17beta-estradiol 17-dehydrogenase / 3alpha(17beta)-hydroxysteroid dehydrogenase (NAD+) / 3-oxoacyl-[acyl-carrier protein] reductase alpha subunit: GCK72_010431, GCK72_022291.
